Pyrimidine metabolism in Limosilactobacillus reuteri
Subsystem of Lreu_3c6 (Lactobacillus_reuteri_MM41A_GEM), a genome-scale metabolic model of Limosilactobacillus reuteri. It holds 3 reactions and 2 genes.
The model file names no subsystems; reactions are grouped by the subsystem or pathway that their identifiers have in BiGG, VMH, KEGG or MetaCyc, so a group may be only a fragment of its pathway.

1. Pyrimidine-nucleoside phosphorylase (cytosine) (PYNP1), EC 2.4.2.2
   Cytosine + Alpha-D-Ribose 1-phosphate ⇌ Cytidine + Phosphate  (cytosol)
   Genes: LRLP16767_RS03775
   KEGG R02296; MetaNetX MNXR103376

2. ITP:cytidine 5'-phosphotransferase (ITCY), EC 2.7.1.48
   Cytidine + ITP → CMP + H+ + IDP  (cytosol)
   Genes: LRLP16767_RS03940
   KEGG R00962; MetaNetX MNXR100885

3. Uridine kinase (ITP:Uridine) (URIK3), EC 2.7.1.48
   ITP + Uridine → H+ + IDP + UMP  (cytosol)
   Genes: LRLP16767_RS03940
   KEGG R00970; MetaNetX MNXR105164

Genes: LRLP16767_RS03940, LRLP16767_RS03775